One subsystem of SRR9220676.asm1 (Gibbons-Lab/2021_microbiome_course_data), a genome-scale metabolic model of an organism or community that the file does not name: 3 reactions and 2 genes.
The model file names no subsystems; reactions are grouped by the subsystem or pathway that their identifiers have in BiGG, VMH, KEGG or MetaCyc, so a group may be only a fragment of its pathway.

reaction | equation | compartment | EC | gene rule | PMID
A4GA | 4-Aminobutanoate + Glyoxylate => Glycine + Succinic semialdehyde | cytosol | - | k141_105_11 | -
A4PA | 4-Aminobutanoate + Pyruvate => L-Alanine + Succinic semialdehyde | cytosol | - | k141_105_11 | -
Acetamidase | Acetamide + H2O => Acetate + Ammonium | cytosol | 3.5.1.4 | k141_51_79 | -

Subsystem: Alanine, aspartate and glutamate metabolism